KBase model GCF_001584185.1: Valine, leucine and isoleucine degradation
Organism: Collimonas pratensis
15 reactions and 24 genes.
The model file names no subsystems; reactions are grouped by the subsystem or pathway that their identifiers have in BiGG, VMH, KEGG or MetaCyc, so a group may be only a fragment of its pathway.

1. (2S,3S)-3-hydroxy-2-methylbutanoyl-CoA:NAD+ oxidoreductase, EC 1.1.1.178, 1.1.1.35
   NAD + 2-methyl-3-hydroxy-butyryl-CoA ⇌ NADH + H+ + 2-Methylacetoacetyl-CoA  (cytosol)
   Genes: CPter91_RS02870 and CPter91_RS17855

2. acetyl-CoA:propanoyl-CoA 2-C-acetyltransferase, EC 2.3.1.16, 2.3.1.9
   Acetyl-CoA + Propionyl-CoA ⇌ CoA + 2-Methylacetoacetyl-CoA  (cytosol)
   Genes: CPter91_RS02880 and CPter91_RS17850 and CPter91_RS24525 and CPter91_RS02625

3. (S)-3-Hydroxy-3-methylglutaryl-CoA hydro-lyase (trans-3-methylglutaconyl-CoA-forming), EC 4.2.1.18
   HMG-CoA ⇌ H2O + 3-Methylglutaconyl-CoA  (cytosol)
   Genes: CPter91_RS24475

4. 3-Methylcrotonoyl-CoA:carbon-dioxide ligase (ADP-forming), EC 6.4.1.4
   ATP + H2CO3 + Dimethylacryloyl-CoA ⇌ ADP + Phosphate + H+ + 3-Methylglutaconyl-CoA  (cytosol)
   Genes: (CPter91_RS05165 and CPter91_RS24445) or CPter91_RS24505

5. L-Isoleucine:2-oxoglutarate aminotransferase, EC 2.6.1.42
   2-Oxoglutarate + L-Isoleucine ⇌ L-Glutamate + 3MOP  (cytosol)
   Genes: CPter91_RS21365

6. L-Valine:2-oxoglutarate aminotransferase, EC 2.6.1.42, 2.6.1.6
   2-Oxoglutarate + L-Valine ⇌ L-Glutamate + 3-Methyl-2-oxobutanoate  (cytosol)
   Genes: CPter91_RS21365

7. L-Leucine:2-oxoglutarate aminotransferase, EC 2.6.1.42, 2.6.1.6, 2.6.1.67
   2-Oxoglutarate + L-Leucine ⇌ L-Glutamate + 4MOP  (cytosol)
   Genes: CPter91_RS21365

8. L-leucine:NAD+ oxidoreductase(deaminating), EC 1.4.1.9
   H2O + NAD + L-Leucine ⇌ NADH + NH3 + H+ + 4MOP  (cytosol)
   Genes: CPter91_RS00895

9. L-Valine:NAD+ oxidoreductase(deaminating), EC 1.4.1.-, 1.4.1.23, 1.4.1.9
   H2O + NAD + L-Valine ⇌ NADH + NH3 + H+ + 3-Methyl-2-oxobutanoate  (cytosol)
   Genes: CPter91_RS00895

10. (S)-3-Hydroxyisobutyryl-CoA hydro-lyase, EC 4.2.1.17
   H2O + Methacrylyl-CoA ⇌ (S)-3-Hydroxyisobutyryl-CoA  (cytosol)
   Genes: CPter91_RS02965 or (CPter91_RS01440 and CPter91_RS11885 and CPter91_RS19040 and CPter91_RS03835 and CPter91_RS02870 and CPter91_RS02885)

11. (S)-3-Hydroxyisobutyryl-CoA hydrolase, EC 3.1.2.4
   H2O + (S)-3-Hydroxyisobutyryl-CoA → CoA + H+ + 3-Hydroxyisobutyrate  (cytosol)
   Genes: CPter91_RS02970

12. (2S,3S)-3-Hydroxy-2-methylbutanoyl-CoA hydro-liase, EC 4.2.1.17
   2-methyl-3-hydroxy-butyryl-CoA ⇌ H2O + Tiglyl-CoA  (cytosol)
   Genes: (CPter91_RS01440 and CPter91_RS11885 and CPter91_RS19040 and CPter91_RS03835 and CPter91_RS02870 and CPter91_RS02885) or CPter91_RS17855

13. Branched-chain acyl-CoA dehydrogenase, EC 1.3.99.12
   FADH2 + Tiglyl-CoA → FAD + H+ + 2-Methylbutyryl-CoA  (cytosol)
   Genes: CPter91_RS02960

14. 3-Methylbutanoyl-CoA:(acceptor) 2,3-oxidoreductase, EC 1.3.8.4, 1.3.99.10, 1.3.99.3
   FADH2 + Dimethylacryloyl-CoA → FAD + H+ + Isovaleryl-CoA  (cytosol)
   Genes: CPter91_RS24540 and CPter91_RS21880

15. L-Alanine:3-oxopropanoate aminotransferase, EC 2.6.1.18
   L-Alanine + 3-Oxo-2-methylpropanoate ⇌ Pyruvate + L-3-Amino-isobutyrate  (cytosol)
   Genes: CPter91_RS19620 and CPter91_RS00320